Transport, Outer Membrane Porin in Escherichia coli str. K-12 substr. MG1655 (part 2 of 2)
Subsystem of iML1515_old (hongzhonglu/AlphaGEM), a genome-scale metabolic model of Escherichia coli str. K-12 substr. MG1655. It holds 275 reactions and 8 genes.

reaction | equation | compartment | EC | gene rule | PMID
UDP-D-glucuronate transport via diffusion (extracellular to periplasm) | UDP-D-glucuronate [extracellular space] ⇌ UDP-D-glucuronate [periplasm] | several | - | phoE or ompF or ompN or ompC | -
isethionate transport via diffusion (extracellular to periplasm) | Isethionic acid [extracellular space] ⇌ Isethionic acid [periplasm] | several | - | phoE or ompF or ompN or ompC | -
UDPglucose transport via diffusion (extracellular to periplasm) | UDPglucose [extracellular space] ⇌ UDPglucose [periplasm] | several | - | phoE or ompF or ompN or ompC | -
UDPgalactose transport via diffusion (extracellular to periplasm) | UDPgalactose [extracellular space] ⇌ UDPgalactose [periplasm] | several | - | ompF or ompN or ompC or phoE | -
N-acetyl-D-glucosamine 1-phosphate transport via diffusion (extracellular to periplasm) | N-Acetyl-D-glucosamine 1-phosphate [extracellular space] ⇌ N-Acetyl-D-glucosamine 1-phosphate [periplasm] | several | - | phoE or ompF or ompN or ompC | -
UDP-N-acetyl-D-glucosamine transport via diffusion (extracellular to periplasm) | UDP-N-acetyl-D-glucosamine [extracellular space] ⇌ UDP-N-acetyl-D-glucosamine [periplasm] | several | - | phoE or ompF or ompN or ompC | -
UDP-N-acetyl-D-galactosamine transport via diffusion (extracellular to periplasm) | UDP-N-acetyl-D-galactosamine [extracellular space] ⇌ UDP-N-acetyl-D-galactosamine [periplasm] | several | - | phoE or ompF or ompN or ompC | -
methanesulfonate transport via diffusion (extracellular to periplasm) | methanesulfonate [extracellular space] ⇌ methanesulfonate [periplasm] | several | - | phoE or ompF or ompN or ompC | -
Glycerol-2-phosphate transport via diffusion (extracellular to periplasm) | Glycerol 2-phosphate [extracellular space] ⇌ Glycerol 2-phosphate [periplasm] | several | - | phoE or ompF or ompN or ompC | -
phospho-L-serine transport via diffusion (extracellular to periplasm) | O-Phospho-L-serine [extracellular space] ⇌ O-Phospho-L-serine [periplasm] | several | - | phoE or ompF or ompN or ompC | -
Ribose 5-phosphate transport via diffusion (extracellular to periplasm) | alpha-D-Ribose 5-phosphate [extracellular space] ⇌ alpha-D-Ribose 5-phosphate [periplasm] | several | - | phoE or ompF or ompN or ompC | -
phospho-L-threonine transport via diffusion (extracellular to periplasm) | L-Threonine O-3-phosphate [extracellular space] ⇌ L-Threonine O-3-phosphate [periplasm] | several | - | phoE or ompF or ompN or ompC | -
phopho-L-tyrosine transport via diffusion (extracellular to periplasm) | Phosphotyrosine [extracellular space] ⇌ Phosphotyrosine [periplasm] | several | - | phoE or ompF or ompN or ompC | -
citrate transport via diffusion (extracellular to periplasm) | Citrate [extracellular space] ⇌ Citrate [periplasm] | several | - | phoE or ompF or ompN or ompC | -
N-Acetyl-D-glucosamine transport via diffusion (extracellular to periplasm) | N-Acetyl-D-glucosamine [extracellular space] ⇌ N-Acetyl-D-glucosamine [periplasm] | several | - | phoE or ompF or ompN or ompC | -
glucose 6-phosphate transport via diffusion (extracellular to periplasm) | D-Glucose 6-phosphate [extracellular space] ⇌ D-Glucose 6-phosphate [periplasm] | several | - | phoE or ompF or ompN or ompC | -
molybdate transport via diffusion (extracellular to periplasm) | Molybdate [extracellular space] ⇌ Molybdate [periplasm] | several | - | phoE or ompF or ompN or ompC | -
nickel transport via diffusion (extracellular to periplasm) | nickel [extracellular space] ⇌ nickel [periplasm] | several | - | phoE or ompF or ompN or ompC | -
hydrogen peroxide transport via diffusion (external) | Hydrogen peroxide [extracellular space] ⇌ Hydrogen peroxide [periplasm] | several | - | phoE or ompF or ompN or ompC | -
adenine transport via diffusion (extracellular to periplasm) | Adenine [extracellular space] ⇌ Adenine [periplasm] | several | - | phoE or ompF or ompN or ompC | -
agmatine transport via diffusion (extracellular to periplasm) | Agmatine [extracellular space] ⇌ Agmatine [periplasm] | several | - | phoE or ompF or ompN or ompC | -
L-alanine transport via diffusion (extracellular to periplasm) | L-Alanine [extracellular space] ⇌ L-Alanine [periplasm] | several | - | phoE or ompN or ompC or ompF | -
beta-alanine transport via diffusion (extracellular to periplasm) | ala__B [extracellular space] ⇌ ala__B [periplasm] | several | - | phoE or ompF or ompN or ompC | -
D-Alanine transport via diffusion (extracellular to periplasm) | D-Alanine [extracellular space] ⇌ D-Alanine [periplasm] | several | - | phoE or ompF or ompN or ompC | -
AMP transport via diffusion (extracellular to periplasm) | AMP [extracellular space] ⇌ AMP [periplasm] | several | - | ompC or phoE or ompF or ompN | -
L-arabinose transport via diffusion (extracellular to periplasm) | L-Arabinose [extracellular space] ⇌ L-Arabinose [periplasm] | several | - | phoE or ompF or ompN or ompC | -
L-arginine transport via diffusion (extracellular to periplasm) | L-Arginine [extracellular space] ⇌ L-Arginine [periplasm] | several | - | phoE or ompF or ompN or ompC | -
L-ascorbate transport via diffusion (extracellular to periplasm) | L-Ascorbate [extracellular space] ⇌ L-Ascorbate [periplasm] | several | - | phoE or ompF or ompN or ompC | -
S-methyl-L-methionine transport via diffusion (extracellular to periplasm) | S-Methyl-L-methionine [extracellular space] ⇌ S-Methyl-L-methionine [periplasm] | several | - | phoE or ompF or ompN or ompC | -
iron (III) transport via diffusion (extracellular to periplasm) | Fe3+ [extracellular space] ⇌ Fe3+ [periplasm] | several | - | phoE or ompF or ompN or ompC | -
magnesium (Mg+2) transport via diffusion (extracellular to periplasm) | magnesium [extracellular space] ⇌ magnesium [periplasm] | several | - | phoE or ompF or ompN or ompC | -
zinc (Zn+2) transport via diffusion (extracellular to periplasm) | Zinc [extracellular space] ⇌ Zinc [periplasm] | several | - | phoE or ompF or ompN or ompC | -
cadmium (Cd+2) transport via diffusion (extracellular to periplasm) | Cadmium [extracellular space] ⇌ Cadmium [periplasm] | several | - | phoE or ompF or ompN or ompC | -
arsenite transport via diffusion (extracellular to periplasm) | arsenite [extracellular space] ⇌ arsenite [periplasm] | several | - | phoE or ompF or ompN or ompC | -
2-O-alpha-mannosyl-D-glycerate transport via diffusion (extracellular to periplasm) | 2(alpha-D-Mannosyl)-D-glycerate [extracellular space] ⇌ 2(alpha-D-Mannosyl)-D-glycerate [periplasm] | several | - | phoE or ompF or ompN or ompC | -
D-fructuronate transport via diffusion (extracellular) | D-Fructuronate [extracellular space] ⇌ D-Fructuronate [periplasm] | several | - | phoE or ompF or ompN or ompC | -
D-glycerate transport via diffusion (extracellular to periplasm) | (R)-Glycerate [extracellular space] ⇌ (R)-Glycerate [periplasm] | several | - | phoE or ompF or ompN or ompC | -
cobalt (Co+2) transport via diffusion (extracellular to periplasm) | Co2+ [extracellular space] ⇌ Co2+ [periplasm] | several | - | phoE or ompF or ompN or ompC | -
dIMP transport via diffusion (extracellular to periplasm) | dIMP [extracellular space] ⇌ dIMP [periplasm] | several | - | phoE or ompF or ompN or ompC | -
xanthosine transport via diffusion (extracellular to periplasm) | Xanthosine [extracellular space] ⇌ Xanthosine [periplasm] | several | - | phoE or ompF or ompN or ompC | -
mercury (Hg+2) transport via diffusion (extracellular to periplasm) | Hg2+ [extracellular space] ⇌ Hg2+ [periplasm] | several | - | phoE or ompF or ompN or ompC | -
Dihydroxyacetone transport via diffusion (extracellular to periplasm) | Dihydroxyacetone [extracellular space] ⇌ Dihydroxyacetone [periplasm] | several | - | phoE or ompF or ompN or ompC | -
ethanol transport via diffusion (extracellular to periplasm) | Ethanol [extracellular space] ⇌ Ethanol [periplasm] | several | - | phoE or ompF or ompN or ompC | -
acetoacetate transport via diffusion (extracellular to periplasm) | Acetoacetate [extracellular space] ⇌ Acetoacetate [periplasm] | several | - | phoE or ompF or ompN or ompC | -
h2s transport via diffusion (extracellular to periplasm) | Hydrogen sulfide [extracellular space] ⇌ Hydrogen sulfide [periplasm] | several | - | ompN or ompC or phoE or ompF | -
LalaDgluMdapDala (pentapeptide) transport via diffusion (extracellular to periplasm) | L-alanine-D-glutamate-meso-2,6-diaminoheptanedioate-D-alanine [extracellular space] ⇌ L-alanine-D-glutamate-meso-2,6-diaminoheptanedioate-D-alanine [periplasm] | several | - | phoE or ompF or ompN or ompC | -
copper (Cu+2) transport via diffusion (extracellular to periplasm) | Cu2+ [extracellular space] ⇌ Cu2+ [periplasm] | several | - | ompN or ompC or phoE or ompF | -
chloride (Cl-1) transport via diffusion (extracellular to periplasm) | Chloride [extracellular space] ⇌ Chloride [periplasm] | several | - | phoE or ompF or ompN or ompC | -
L-proline transport via diffusion (extracellular to periplasm) | L-Proline [extracellular space] ⇌ L-Proline [periplasm] | several | - | ompN or ompC or phoE or ompF | -
D-sorbitol transport via diffusion (extracellular to periplasm) | D-Sorbitol [extracellular space] ⇌ D-Sorbitol [periplasm] | several | - | phoE or ompF or ompN or ompC | -
alpha-ketoglutarate transport via diffusion (extracellular to periplasm) | 2-Oxoglutarate [extracellular space] ⇌ 2-Oxoglutarate [periplasm] | several | - | phoE or ompF or ompN or ompC | -
allantoin transport via diffusion (extracellular to periplasm) | Allantoin [extracellular space] ⇌ Allantoin [periplasm] | several | - | phoE or ompF or ompN or ompC | -
L-asparagine transport via diffusion (extracellular to periplasm) | L-Asparagine [extracellular space] ⇌ L-Asparagine [periplasm] | several | - | phoE or ompF or ompN or ompC | -
tyramine transport via diffusion (extracellular to periplasm) | Tyramine [extracellular space] ⇌ Tyramine [periplasm] | several | - | phoE or ompF or ompN or ompC | -
CMP transport via diffusion (extracellular to periplasm) | CMP [extracellular space] ⇌ CMP [periplasm] | several | - | phoE or ompF or ompN or ompC | -
dUMP transport via diffusion (extracellular to periplasm) | dUMP [extracellular space] ⇌ dUMP [periplasm] | several | - | phoE or ompF or ompN or ompC | -
XMP transport via diffusion (extracellular to periplasm) | Xanthosine 5'-phosphate [extracellular space] ⇌ Xanthosine 5'-phosphate [periplasm] | several | - | phoE or ompF or ompN or ompC | -
LalaDgluMdap (tripeptide) transport via diffusion (extracellular to periplasm) | L-alanine-D-glutamate-meso-2,6-diaminoheptanedioate [extracellular space] ⇌ L-alanine-D-glutamate-meso-2,6-diaminoheptanedioate [periplasm] | several | - | phoE or ompF or ompN or ompC | -
GlcNAc-anhMurNAc transport via diffusion (extracellular to periplasm) | N-Acetyl-D-glucosamine(anhydrous)N-Acetylmuramic acid [extracellular space] ⇌ N-Acetyl-D-glucosamine(anhydrous)N-Acetylmuramic acid [periplasm] | several | - | phoE or ompF or ompN or ompC | -
formaldehyde transport via diffusion (extracellular to periplasm) | Formaldehyde [extracellular space] ⇌ Formaldehyde [periplasm] | several | - | phoE or ompF or ompN or ompC | -
D-cysteine transport via diffusion (extracellular to periplasm) | D-Cysteine [extracellular space] ⇌ D-Cysteine [periplasm] | several | - | phoE or ompF or ompN or ompC | -
glycero-3-phospho-1-inositol transport via diffusion (extracellular to periplasm) | sn-Glycero-3-phospho-1-inositol [extracellular space] ⇌ sn-Glycero-3-phospho-1-inositol [periplasm] | several | - | phoE or ompF or ompN or ompC | -
glycerophoglycerol transport via diffusion (extracellular to periplasm) | Glycerophosphoglycerol [extracellular space] ⇌ Glycerophosphoglycerol [periplasm] | several | - | phoE or ompF or ompN or ompC | -
glycero-3-phosphoethanolamine transport via diffusion (extracellular to periplasm) | sn-Glycero-3-phosphoethanolamine [extracellular space] ⇌ sn-Glycero-3-phosphoethanolamine [periplasm] | several | - | ompF or ompN or ompC or phoE | -
glycero-3-phosphocholine transport via diffusion (extracellular to periplasm) | sn-Glycero-3-phosphocholine [extracellular space] ⇌ sn-Glycero-3-phosphocholine [periplasm] | several | - | phoE or ompF or ompN or ompC | -
dAMP transport via diffusion (extracellular to periplasm) | dAMP [extracellular space] ⇌ dAMP [periplasm] | several | - | phoE or ompF or ompN or ompC | -
dCMP transport via diffusion (extracellular to periplasm) | dCMP [extracellular space] ⇌ dCMP [periplasm] | several | - | phoE or ompF or ompN or ompC | -
dGMP transport via diffusion (extracellular to periplasm) | dGMP [extracellular space] ⇌ dGMP [periplasm] | several | - | phoE or ompF or ompN or ompC | -
dTMP transport via diffusion (extracellular to periplasm) | dTMP [extracellular space] ⇌ dTMP [periplasm] | several | - | phoE or ompF or ompN or ompC | -
GMP transport via diffusion (extracellular to periplasm) | GMP [extracellular space] ⇌ GMP [periplasm] | several | - | ompC or phoE or ompF or ompN | -
IMP transport via diffusion (extracellular to periplasm) | IMP [extracellular space] ⇌ IMP [periplasm] | several | - | phoE or ompF or ompN or ompC | -
UMP transport via diffusion (extracellular to periplasm) | UMP [extracellular space] ⇌ UMP [periplasm] | several | - | ompF or ompN or ompC or phoE | -
D-glucose 1-phosphate transport via diffusion | D-Glucose 1-phosphate [extracellular space] ⇌ D-Glucose 1-phosphate [periplasm] | several | - | phoE or ompF or ompN or ompC | -
shikimate transport via diffusion (extracellular to periplasm) | Shikimate [extracellular space] ⇌ Shikimate [periplasm] | several | - | phoE or ompF or ompN or ompC | -
Manganese (Mn+2) transport via diffusion (extracellular to periplasm) | Mn2+ [extracellular space] ⇌ Mn2+ [periplasm] | several | - | phoE or ompF or ompN or ompC | -
D-galactose 1-phosphate transport via diffusion (extracellular to periplasm) | alpha-D-Galactose 1-phosphate [extracellular space] ⇌ alpha-D-Galactose 1-phosphate [periplasm] | several | - | phoE or ompF or ompN or ompC | -
superoxide anion transport via diffusion (extracellular to periplasm) | Superoxide anion [extracellular space] ⇌ Superoxide anion [periplasm] | several | - | ompN or ompC or phoE or ompF | -
L-homoserine transport via diffusion (extracellular to periplasm) | L-Homoserine [extracellular space] ⇌ L-Homoserine [periplasm] | several | - | phoE or ompF or ompN or ompC | -
SO2 transport via diffusion (extracellular to periplasm) | sulfur dioxide [extracellular space] ⇌ sulfur dioxide [periplasm] | several | - | phoE or ompF or ompN or ompC | -
O-Acetyl-L-serine transport via diffusion (extracellular to periplasm) | O-Acetyl-L-serine [extracellular space] ⇌ O-Acetyl-L-serine [periplasm] | several | - | ompN or ompC or phoE or ompF | -
D-alanyl-D-alanine (DalaDala) transport via diffusion (extracellular to periplasm) | D-Alanyl-D-alanine [extracellular space] ⇌ D-Alanyl-D-alanine [periplasm] | several | - | phoE or ompF or ompN or ompC | -
Malate transport via diffusion (extracellular to periplasm) | L-Malate [extracellular space] ⇌ L-Malate [periplasm] | several | - | phoE or ompF or ompN or ompC | -
nitrate transport via diffusion (extracellular to periplasm) | Nitrate [extracellular space] ⇌ Nitrate [periplasm] | several | - | ompN or phoE or ompF or ompC | -
guanosine transport via diffusion (extracellular to periplasm) | Guanosine [extracellular space] ⇌ Guanosine [periplasm] | several | - | phoE or ompF or ompN or ompC | -
formate transport via diffusion (extracellular to periplasm) | Formate [extracellular space] ⇌ Formate [periplasm] | several | - | phoE or ompF or ompN or ompC | -
ribose transport via diffusion (extracellular to periplasm) | D-Ribose [extracellular space] ⇌ D-Ribose [periplasm] | several | - | phoE or ompF or ompN or ompC | -
Thiamine transport via diffusion (extracellular to periplasm) | Thiamin [extracellular space] ⇌ Thiamin [periplasm] | several | - | phoE or ompF or ompN or ompC | -
L-xylulose transport via diffusion (extracellular to periplasm) | L-Xylulose [extracellular space] ⇌ L-Xylulose [periplasm] | several | - | phoE or ompF or ompN or ompC | -
Allose transport via diffusion (extracellular to periplasm) | D-Allose [extracellular space] ⇌ D-Allose [periplasm] | several | - | ompF or phoE or ompN or ompC | -
dihydroxyphenylacetaldehyde transport via diffusion (extracellular to periplasm) | 3,4-Dihydroxyphenylacetaldehyde [extracellular space] ⇌ 3,4-Dihydroxyphenylacetaldehyde [periplasm] | several | - | phoE or ompF or ompN or ompC | -
2,3-diaminopropionate transport via diffusion | 2,3-diaminopropionate [extracellular space] ⇌ 2,3-diaminopropionate [periplasm] | several | - | phoE or ompF or ompN or ompC | -
glucose transport via diffusion (extracellular to periplasm) | D-Glucose [extracellular space] ⇌ D-Glucose [periplasm] | several | - | phoE or ompF or ompN or ompC | -
propanal transport via diffusion (extracellular to periplasm) | Propanal [extracellular space] ⇌ Propanal [periplasm] | several | - | phoE or ompF or ompN or ompC | -
calcium (Ca+2) transport via diffusion (extracellular to periplasm) | Calcium [extracellular space] ⇌ Calcium [periplasm] | several | 3.6.3.8 | phoE or ompF or ompN or ompC | -
copper (Cu+1) transport via diffusion (extracellular to periplasm) | Cu+ [extracellular space] ⇌ Cu+ [periplasm] | several | - | phoE or ompF or ompN or ompC | -
(R)-Propane-1,2-diol transport via diffusion (extracellular to periplasm) | (R)-Propane-1,2-diol [extracellular space] ⇌ (R)-Propane-1,2-diol [periplasm] | several | - | phoE or ompF or ompN or ompC | -
fructose 6-phosphate transport via diffusion (extracellular to periplasm) | D-Fructose 6-phosphate [extracellular space] ⇌ D-Fructose 6-phosphate [periplasm] | several | - | phoE or ompF or ompN or ompC | -
D-glucosamine 6-phosphate transport via diffusion (extracellular to periplasm) | D-Glucosamine 6-phosphate [extracellular space] ⇌ D-Glucosamine 6-phosphate [periplasm] | several | - | phoE or ompF or ompN or ompC | -
L-Prolinylglycine transport via diffusion (extracellular to periplasm) | L-Prolinylglycine [extracellular space] ⇌ L-Prolinylglycine [periplasm] | several | - | phoE or ompF or ompN or ompC | -
L-Cysteinylglycine transport via diffusion (extracellular to periplasm) | Cys-Gly [extracellular space] ⇌ Cys-Gly [periplasm] | several | - | phoE or ompF or ompN or ompC | -
glutathione (ox) transport via diffusion (extracellular to periplasm) | Oxidized glutathione [extracellular space] ⇌ Oxidized glutathione [periplasm] | several | - | phoE or ompF or ompN or ompC | -
glutathione transport via diffusion (extracellular to periplasm) | Reduced glutathione [extracellular space] ⇌ Reduced glutathione [periplasm] | several | - | phoE or ompF or ompN or ompC | -
tungstate transport via diffusion (extracellular to periplasm) | tungstate [extracellular space] ⇌ tungstate [periplasm] | several | - | ompF or ompC or ompN or phoE | -
L-galactonate transport via diffusion (extracellular to periplasm) | L-Galactonate [extracellular space] ⇌ L-Galactonate [periplasm] | several | - | ompC or ompN or ompF or phoE | -
D-Malate transport via diffusion (extracellular to periplasm) | D-Malate [extracellular space] ⇌ D-Malate [periplasm] | several | - | ompN or ompC or phoE or ompF | -
Orotate transport via diffusion (extracellular to periplasm) | Orotate [extracellular space] ⇌ Orotate [periplasm] | several | - | ompN or ompF or ompC or phoE | -
5-Dehydro-D-gluconate transport via diffusion (extracellular to periplasm) | 5-Dehydro-D-gluconate [extracellular space] ⇌ 5-Dehydro-D-gluconate [periplasm] | several | - | ompN or phoE or ompF or ompC | -
propionate transport via diffusion | Propionate (n-C3:0) [extracellular space] ⇌ Propionate (n-C3:0) [periplasm] | several | - | phoE or ompN or ompF or ompC | -
psicoselysine transporter via diffusion (extracellular) | psicoselysine [extracellular space] ⇌ psicoselysine [periplasm] | several | - | ompF or ompC or ompN or phoE | -
thymine transport via diffusion (extracellular to periplasm) | Thymine [extracellular space] ⇌ Thymine [periplasm] | several | - | phoE or ompN or ompC or ompF | -
Minocycline transport via diffusion (extracellular to periplasm) | minocycline [extracellular space] ⇌ minocycline [periplasm] | several | - | ompN or phoE or ompF or ompC | -
Doxorubicin transport via diffusion (extracellular to periplasm) | doxorubicin [extracellular space] ⇌ doxorubicin [periplasm] | several | - | ompF or ompC or ompN or phoE | -
Chloramphenicol transport via diffusion (extracellular to periplasm) | Chloramphenicol [extracellular space] ⇌ Chloramphenicol [periplasm] | several | - | ompC or ompF or ompN or phoE | -
L-alanyl-L-glutamate transport via diffusion (extracellular to periplasm) | L-alanine-L-glutamate [extracellular space] ⇌ L-alanine-L-glutamate [periplasm] | several | - | ompN or phoE or ompF or ompC | -
5-Methylthio-D-ribose transport via proton diffusion (extracellular to periplasm) | 5-Methylthio-D-ribose [extracellular space] ⇌ 5-Methylthio-D-ribose [periplasm] | several | - | ompN or ompF or ompC or phoE | -
L-alanyl-D-glutamate transport via diffusion (extracellular to periplasm) | L-alanine-D-glutamate [extracellular space] ⇌ L-alanine-D-glutamate [periplasm] | several | - | ompC or ompN or phoE or ompF | -
3-hydroxypropionate transport via diffusion (extracellular to periplasm) | 3-Hydroxypropanoate [extracellular space] ⇌ 3-Hydroxypropanoate [periplasm] | several | - | ompN or ompF or ompC or phoE | -
Fusidic acid transport via diffusion (extracellular to periplasm) | fusidic acid [extracellular space] ⇌ fusidic acid [periplasm] | several | - | ompC or ompF or ompN or phoE | -
Quinate transport via diffusion (extracellular to periplasm) | Quinate [extracellular space] ⇌ Quinate [periplasm] | several | - | ompC or ompN or phoE or ompF | -
selenate transport via diffusion (extracellular to periplasm) | Selenate [extracellular space] ⇌ Selenate [periplasm] | several | - | ompN or ompF or ompC or phoE | -
Methanol transport via diffusion (extracellular to periplasm) | Methanol [extracellular space] ⇌ Methanol [periplasm] | several | - | ompF or ompN or ompC or phoE | -
Tetracycline transport via diffusion (extracellular to periplasm) | tetracycline [extracellular space] ⇌ tetracycline [periplasm] | several | - | ompF or phoE or ompN or ompC | -
selenite transport via diffusion (extracellular to periplasm) | selenite [extracellular space] ⇌ selenite [periplasm] | several | - | ompN or ompF or ompC or phoE | -
D-tartrate transport via diffusion (extracellular to periplasm) | D-tartrate [extracellular space] ⇌ D-tartrate [periplasm] | several | - | ompN or ompC or phoE or ompF | -
Biotin transport via diffusion (extracellular to periplasm) | Biotin [extracellular space] ⇌ Biotin [periplasm] | several | - | ompC or ompN or phoE or ompF | -
arbutin transport via diffusion (extracellular to periplasm) | Arbutin [extracellular space] → Arbutin [periplasm] | several | - | ompC or ompF or ompN or phoE | -
pyridoxal transport via diffusion (extracellular) | Pyridoxal [extracellular space] ⇌ Pyridoxal [periplasm] | several | - | ompC or ompF or ompN or phoE | -
pyridoxine transport via diffusion (extracellular) | Pyridoxine [extracellular space] ⇌ Pyridoxine [periplasm] | several | - | ompC or ompF or ompN or phoE | -
pyridoxamine transport via diffusion (extracellular) | Pyridoxamine [extracellular space] ⇌ Pyridoxamine [periplasm] | several | - | ompC or ompF or ompN or phoE | -
chitobiose transport via diffusion (extracellular to periplasm) | N,N'-diacetylchitobiose [extracellular space] ⇌ N,N'-diacetylchitobiose [periplasm] | several | - | ompC or ompF or ompN or phoE or chiP | -
D-carnitine transport via diffusion (extracellular to periplasm) | D-Carnitine [extracellular space] ⇌ D-Carnitine [periplasm] | several | - | ompN or ompC or phoE or ompF | -
D-xylonate transport via diffusion (extracellular) | D-Xylonate [extracellular space] ⇌ D-Xylonate [periplasm] | several | - | ompN or ompF or ompC | -
Pseudouridine transport via diffusion (extracellular to periplasm) | pseudouridine [extracellular space] ⇌ pseudouridine [periplasm] | several | - | ompF or ompN or ompC or phoE | -
uric acid transport | Urate [extracellular space] ⇌ Urate [periplasm] | several | - | ompC or phoE or ompF or ompN | -
Fluoride transport via diffusion | Fluoride [periplasm] ⇌ Fluoride [extracellular space] | several | - | phoE or ompF or ompC or ompN | -
L-cystine transport via diffusion | L-Cystine [periplasm] ⇌ L-Cystine [extracellular space] | several | - | ompF or phoE or ompN or ompC | -